KBase model GCF_001020955.1: Reactions with no subsystem (part 2 of 2)
Organism: Thioalkalivibrio versutus
205 reactions and 177 genes.

reaction | equation | compartment | EC | gene rule | PMID
rxn05401_c0: 13-methyl-3-oxo-tetra-decanoyl-ACP:NADP+ oxidoreductase | NADPH + H+ + 13-methyl-3-oxo-tetra-decanoyl-ACP <=> NADP + 13-methyl-3-hydroxy-tetra-decanoyl-ACP | cytosol | 1.1.1.0 | TVD_RS06730 and TVD_RS02040 and TVD_RS11570 | -
rxn05402_c0: 13-methyl-3-hydroxy-tetra-decanoyl-ACP hydro-lyase | 13-methyl-3-hydroxy-tetra-decanoyl-ACP => H2O + 13-methyl-trans-tetra-dec-2-enoyl-ACP | cytosol | 4.2.1.0 | - | -
rxn05443_c0: 13-methyl-trans-tetra-dec-2-enoyl-ACP:NAD+ oxidoreductase (A-specific) | NADH + H+ + 13-methyl-trans-tetra-dec-2-enoyl-ACP => NAD + 13-methyl-tetra-decanoyl-ACP | cytosol | 1.3.1.0 | TVD_RS10310 | -
rxn05404_c0: 13-methyl-tetra-decanoyl-ACP:malonyl-[acyl-carrier-protein] C-acyltransferase (decarboxylating) | Malonyl-acyl-carrierprotein- + 13-methyl-tetra-decanoyl-ACP => CO2 + ACP + 15-methyl-3-oxo-hexa-decanoyl-ACP | cytosol | 2.3.1.0 | TVD_RS08535 and TVD_RS06720 | -
rxn05405_c0: 15-methyl-3-oxo-hexa-decanoyl-ACP:NADP+ oxidoreductase | NADPH + H+ + 15-methyl-3-oxo-hexa-decanoyl-ACP <=> NADP + 15-methyl-3-hydroxy-hexa-decanoyl-ACP | cytosol | 1.1.1.0 | TVD_RS06730 and TVD_RS02040 and TVD_RS11570 | -
rxn05406_c0: 15-methyl-3-hydroxy-hexa-decanoyl-ACP hydro-lyase | 15-methyl-3-hydroxy-hexa-decanoyl-ACP => H2O + 15-methyl-trans-hexa-dec-2-enoyl-ACP | cytosol | 4.2.1.0 | - | -
rxn05444_c0: 15-methyl-trans-hexa-dec-2-enoyl-ACP:NAD+ oxidoreductase (A-specific) | NADH + H+ + 15-methyl-trans-hexa-dec-2-enoyl-ACP => NAD + 15-methyl-hexa-decanoyl-ACP | cytosol | 1.3.1.0 | TVD_RS10310 | -
rxn05410_c0: 4-methyl-3-oxo-pentanoyl-ACP:NADP+ oxidoreductase | NADPH + H+ + 4-methyl-3-oxo-pentanoyl-ACP <=> NADP + 4-methyl-3-hydroxy-pentanoyl-ACP | cytosol | 1.1.1.0 | TVD_RS06730 and TVD_RS02040 and TVD_RS11570 | -
rxn05360_c0: 4-methyl-3-oxo-hexanoyl-ACP:NADP+ oxidoreductase | NADPH + H+ + 4-methyl-3-oxo-hexanoyl-ACP <=> NADP + 4-methyl-3-hydroxy-hexanoyl-ACP | cytosol | 1.1.1.0 | TVD_RS06730 and TVD_RS02040 and TVD_RS11570 | -
rxn05361_c0: 4-methyl-3-hydroxy-hexanoyl-ACP hydro-lyase | 4-methyl-3-hydroxy-hexanoyl-ACP => H2O + 4-methyl-trans-hex-2-enoyl-ACP | cytosol | 4.2.1.0 | - | -
rxn05433_c0: 4-methyl-trans-hex-2-enoyl-ACP:NAD+ oxidoreductase (A-specific) | NADH + H+ + 4-methyl-trans-hex-2-enoyl-ACP => NAD + 4-methyl-hexanoyl-ACP | cytosol | 1.3.1.0 | TVD_RS10310 | -
rxn05363_c0: 4-methyl-hexanoyl-ACP:malonyl-[acyl-carrier-protein] C-acyltransferase (decarboxylating) | Malonyl-acyl-carrierprotein- + 4-methyl-hexanoyl-ACP => CO2 + ACP + 6-methyl-3-oxo-octanoyl-ACP | cytosol | 2.3.1.0 | TVD_RS08535 and TVD_RS06720 | -
rxn05364_c0: 6-methyl-3-oxo-octanoyl-ACP:NADP+ oxidoreductase | NADPH + H+ + 6-methyl-3-oxo-octanoyl-ACP <=> NADP + 6-methyl-3-hydroxy-octanoyl-ACP | cytosol | 1.1.1.0 | TVD_RS06730 and TVD_RS02040 and TVD_RS11570 | -
rxn05365_c0: 6-methyl-3-hydroxy-octanoyl-ACP hydro-lyase | 6-methyl-3-hydroxy-octanoyl-ACP => H2O + 6-methyl-trans-oct-2-enoyl-ACP | cytosol | 4.2.1.0 | - | -
rxn05434_c0: 6-methyl-trans-oct-2-enoyl-ACP:NAD+ oxidoreductase (A-specific) | NADH + H+ + 6-methyl-trans-oct-2-enoyl-ACP => NAD + 6-methyl-octanoyl-ACP | cytosol | 1.3.1.0 | TVD_RS10310 | -
rxn05367_c0: 6-methyl-octanoyl-ACP:malonyl-[acyl-carrier-protein] C-acyltransferase (decarboxylating) | Malonyl-acyl-carrierprotein- + 6-methyl-octanoyl-ACP => CO2 + ACP + 8-methyl-3-oxo-decanoyl-ACP | cytosol | 2.3.1.0 | TVD_RS08535 and TVD_RS06720 | -
rxn05368_c0: 8-methyl-3-oxo-decanoyl-ACP:NADP+ oxidoreductase | NADPH + H+ + 8-methyl-3-oxo-decanoyl-ACP <=> NADP + 8-methyl-3-hydroxy-decanoyl-ACP | cytosol | 1.1.1.0 | TVD_RS06730 and TVD_RS02040 and TVD_RS11570 | -
rxn05369_c0: 8-methyl-3-hydroxy-decanoyl-ACP hydro-lyase | 8-methyl-3-hydroxy-decanoyl-ACP => H2O + 8-methyl-trans-dec-2-enoyl-ACP | cytosol | 4.2.1.0 | - | -
rxn05435_c0: 8-methyl-trans-dec-2-enoyl-ACP:NAD+ oxidoreductase (A-specific) | NADH + H+ + 8-methyl-trans-dec-2-enoyl-ACP => NAD + 8-methyl-decanoyl-ACP | cytosol | 1.3.1.0 | TVD_RS10310 | -
rxn05371_c0: 8-methyl-decanoyl-ACP:malonyl-[acyl-carrier-protein] C-acyltransferase (decarboxylating) | Malonyl-acyl-carrierprotein- + 8-methyl-decanoyl-ACP => CO2 + ACP + 10-methyl-3-oxo-dodecanoyl-ACP | cytosol | 2.3.1.0 | TVD_RS08535 and TVD_RS06720 | -
rxn05372_c0: 10-methyl-3-oxo-dodecanoyl-ACP:NADP+ oxidoreductase | NADPH + H+ + 10-methyl-3-oxo-dodecanoyl-ACP <=> NADP + 10-methyl-3-hydroxy-dodecanoyl-ACP | cytosol | 1.1.1.0 | TVD_RS06730 and TVD_RS02040 and TVD_RS11570 | -
rxn05373_c0: 10-methyl-3-hydroxy-dodecanoyl-ACP hydro-lyase | 10-methyl-3-hydroxy-dodecanoyl-ACP => H2O + 10-methyl-trans-dodec-2-enoyl-ACP | cytosol | 4.2.1.0 | - | -
rxn05436_c0: 10-methyl-trans-dodec-2-enoyl-ACP:NAD+ oxidoreductase (A-specific) | NADH + H+ + 10-methyl-trans-dodec-2-enoyl-ACP => NAD + 10-methyl-dodecanoyl-ACP | cytosol | 1.3.1.0 | TVD_RS10310 | -
rxn05375_c0: 10-methyl-dodecanoyl-ACP:malonyl-[acyl-carrier-protein] C-acyltransferase (decarboxylating) | Malonyl-acyl-carrierprotein- + 10-methyl-dodecanoyl-ACP => CO2 + ACP + 12-methyl-3-oxo-tetra-decanoyl-ACP | cytosol | 2.3.1.0 | TVD_RS08535 and TVD_RS06720 | -
rxn05376_c0: 12-methyl-3-oxo-tetra-decanoyl-ACP:NADP+ oxidoreductase | NADPH + H+ + 12-methyl-3-oxo-tetra-decanoyl-ACP <=> NADP + 12-methyl-3-hydroxy-tetra-decanoyl-ACP | cytosol | 1.1.1.0 | TVD_RS06730 and TVD_RS02040 and TVD_RS11570 | -
rxn05377_c0: 12-methyl-3-hydroxy-tetra-decanoyl-ACP hydro-lyase | 12-methyl-3-hydroxy-tetra-decanoyl-ACP => H2O + 12-methyl-trans-tetra-dec-2-enoyl-ACP | cytosol | 4.2.1.0 | - | -
rxn05437_c0: 12-methyl-trans-tetra-dec-2-enoyl-ACP:NAD+ oxidoreductase (A-specific) | NADH + H+ + 12-methyl-trans-tetra-dec-2-enoyl-ACP => NAD + 12-methyl-tetra-decanoyl-ACP | cytosol | 1.3.1.0 | TVD_RS10310 | -
rxn05379_c0: 12-methyl-tetra-decanoyl-ACP:malonyl-[acyl-carrier-protein] C-acyltransferase (decarboxylating) | Malonyl-acyl-carrierprotein- + 12-methyl-tetra-decanoyl-ACP => CO2 + ACP + 14-methyl-3-oxo-hexa-decanoyl-ACP | cytosol | 2.3.1.0 | TVD_RS08535 and TVD_RS06720 | -
rxn05380_c0: 14-methyl-3-oxo-hexa-decanoyl-ACP:NADP+ oxidoreductase | NADPH + H+ + 14-methyl-3-oxo-hexa-decanoyl-ACP <=> NADP + 14-methyl-3-hydroxy-hexa-decanoyl-ACP | cytosol | 1.1.1.0 | TVD_RS06730 and TVD_RS02040 and TVD_RS11570 | -
rxn05381_c0: 14-methyl-3-hydroxy-hexa-decanoyl-ACP hydro-lyase | 14-methyl-3-hydroxy-hexa-decanoyl-ACP => H2O + 14-methyl-trans-hexa-dec-2-enoyl-ACP | cytosol | 4.2.1.0 | - | -
rxn05438_c0: 14-methyl-trans-hexa-dec-2-enoyl-ACP:NAD+ oxidoreductase (A-specific) | NADH + H+ + 14-methyl-trans-hexa-dec-2-enoyl-ACP => NAD + 14-methyl-hexa-decanoyl-ACP | cytosol | 1.3.1.0 | TVD_RS10310 | -
rxn00973_c0: citrate hydroxymutase | Citrate <=> Isocitrate | cytosol | 4.2.1.3 | TVD_RS06775 | -
rxn05063_c0: carbamate hydro-lyase | H2O + Cyanate => Carbamate | cytosol | 4.2.1.104 | TVD_RS08125 | -
rxn13783_c0: DNA replication | => DNA replication | cytosol | - | TVD_RS13480 and TVD_RS05845 and TVD_RS02660 and TVD_RS13490 and TVD_RS13150 and TVD_RS06695 and TVD_RS05060 and TVD_RS01595 and TVD_RS01260 and TVD_RS02550 and TVD_RS10125 and TVD_RS04040 and TVD_RS06480 and TVD_RS09640 and TVD_RS09645 and TVD_RS07200 and TVD_RS13495 and TVD_RS01750 and TVD_RS05050 and TVD_RS11190 and TVD_RS02500 | -
rxn12008_c0: rxn12008 | Isopentenyldiphosphate + all-trans-Heptaprenyl diphosphate => PPi + H+ + Farnesylfarnesylgeraniol | cytosol | 2.5.1.- | TVD_RS03150 | -
rxn12637_c0: aminopeptidase | H2O + gly-asp-L <=> Glycine + L-Aspartate | cytosol | 3.4.13.18 | TVD_RS07290 or TVD_RS02585 or TVD_RS02050 or TVD_RS06820 | -
rxn12846_c0: Gly-Phe aminopeptidase | H2O + Gly-Phe <=> Glycine + L-Phenylalanine | cytosol | 3.4.11.2 | TVD_RS07290 or TVD_RS02585 or TVD_RS02050 or TVD_RS06820 | -
rxn12641_c0: aminopeptidase | H2O + L-alanylglycine <=> Glycine + L-Alanine | cytosol | 3.4.13.18 | TVD_RS07290 or TVD_RS02585 or TVD_RS02050 or TVD_RS06820 | -
rxn12847_c0: Gly-Try aminopeptidase | H2O + Gly-Tyr <=> Glycine + L-Tyrosine | cytosol | 3.4.11.2 | TVD_RS07290 or TVD_RS02585 or TVD_RS02050 or TVD_RS06820 | -
rxn12646_c0: aminopeptidase | H2O + Gly-Gln <=> Glycine + L-Glutamine | cytosol | 3.4.13.18 | TVD_RS07290 or TVD_RS02585 or TVD_RS02050 or TVD_RS06820 | -
rxn12844_c0: Gly-Cys aminopeptidase | H2O + Gly-Cys <=> Glycine + L-Cysteine | cytosol | 3.4.11.2 | TVD_RS07290 or TVD_RS02585 or TVD_RS02050 or TVD_RS06820 | -
rxn12634_c0: methionyl aminopeptidase | H2O + gly-glu-L <=> L-Glutamate + Glycine | cytosol | - | TVD_RS07290 or TVD_RS02585 or TVD_RS02050 or TVD_RS06820 | -
rxn01210_c0: 10-Formyltetrahydrofolate:L-glutamate ligase (ADP-forming) | ATP + L-Glutamate + 10-Formyltetrahydrofolate => ADP + Phosphate + H+ + 10-Formyl-THF-L-glutamate | cytosol | 6.3.2.12, 6.3.2.17 | TVD_RS05530 | -
rxn12640_c0: methionyl aminopeptidase | H2O + ala-L-glu-L <=> L-Glutamate + L-Alanine | cytosol | - | TVD_RS07290 or TVD_RS02585 or TVD_RS02050 or TVD_RS06820 | -
rxn02339_c0: 4-Hydroxy-L-glutamate:2-oxoglutarate aminotransferase | 2-Oxoglutarate + 4-Hydroxy-L-glutamate <=> L-Glutamate + 4-Hydroxy-2-oxoglutarate | cytosol | 2.6.1.23 | TVD_RS04950 and TVD_RS06645 and TVD_RS05735 | -
rxn02792_c0: gamma-glutamyltranspeptidase family protein | L-Glutamate + H+ + L-3-Cyanoalanine => H2O + CO2 + gamma-Glutamyl-3-aminopropiononitrile | cytosol | 2.3.2.2 | TVD_RS13165 | -
rxn12644_c0: methionyl aminopeptidase | H2O + ala-L-Thr-L <=> L-Alanine + L-Threonine | cytosol | - | TVD_RS07290 or TVD_RS02585 or TVD_RS02050 or TVD_RS06820 | -
rxn12639_c0: aminopeptidase | H2O + Ala-Gln <=> L-Alanine + L-Glutamine | cytosol | 3.4.13.18 | TVD_RS07290 or TVD_RS02585 or TVD_RS02050 or TVD_RS06820 | -
rxn12633_c0: aminopeptidase | H2O + ala-L-asp-L <=> L-Alanine + L-Aspartate | cytosol | 3.4.13.18 | TVD_RS07290 or TVD_RS02585 or TVD_RS02050 or TVD_RS06820 | -
rxn12642_c0: aminopeptidase | H2O + Ala-His <=> L-Alanine + L-Histidine | cytosol | 3.4.13.18 | TVD_RS07290 or TVD_RS02585 or TVD_RS02050 or TVD_RS06820 | -
rxn12636_c0: methionyl aminopeptidase | H2O + H+ + met-L-ala-L <=> L-Alanine + L-Methionine | cytosol | - | TVD_RS07290 or TVD_RS02585 or TVD_RS02050 or TVD_RS06820 | -
rxn12635_c0: aminopeptidase | H2O + Gly-Met <=> Glycine + L-Methionine | cytosol | 3.4.13.18 | TVD_RS07290 or TVD_RS02585 or TVD_RS02050 or TVD_RS06820 | -
rxn12845_c0: Gly-Leu aminopeptidase | H2O + Gly-Leu <=> Glycine + L-Leucine | cytosol | 3.4.11.2 | TVD_RS07290 or TVD_RS02585 or TVD_RS02050 or TVD_RS06820 | -
rxn12645_c0: methionyl aminopeptidase | H2O + gly-asn-L <=> Glycine + L-Asparagine | cytosol | - | TVD_RS07290 or TVD_RS02585 or TVD_RS02050 or TVD_RS06820 | -
rxn10060_c0: NAD kinase (dTTP) | NAD + TTP <=> NADP + H+ + dTDP | cytosol | 2.7.1.23 | TVD_RS11650 | -
rxn12638_c0: methionyl aminopeptidase | H2O + gly-pro-L => Glycine + L-Proline | cytosol | - | TVD_RS07290 or TVD_RS02585 or TVD_RS02050 or TVD_RS06820 | -
rxn02268_c0: (S)-2-methylbutanoyl-CoA:oxygen 2,3-oxidoreductase | O2 + 2 2-Methylbutyryl-CoA => 2 H2O + 2 Tiglyl-CoA | cytosol | 1.3.99.2 | TVD_RS08080 | -
rxn05248_c0: FACOAL150(anteiso) | ATP + CoA + fa4 => PPi + AMP + fa4coa | cytosol | 6.2.1.3 | TVD_RS00450 and TVD_RS09795 | -
rxn05229_c0: NCAIR synthetase and NCAIR mutase | ATP + H2CO3 + AIR => ADP + Phosphate + H+ + 5'-Phosphoribosyl-4-carboxy-5-aminoimidazole | cytosol | - | TVD_RS12545 and TVD_RS12540 | -
rxn05450_c0: 14-methyl-trans-pentadec-2-enoyl-ACP:NAD+ oxidoreductase (A-specific) | NADH + H+ + 14-methyl-trans-pentadec-2-enoyl-ACP => NAD + 14-methyl-pentadecanoyl-ACP | cytosol | 1.3.1.0 | TVD_RS10310 | -
rxn09997_c0: 4-amino-5-hydroxymethyl-2-methylpyrimidine synthetase | H2O + AIR <=> 0.5 O2 + Phosphate + H+ + Glycolaldehyde + Toxopyrimidine | cytosol | - | TVD_RS13395 | -
rxn06673_c0: Acetyl-CoA:carbon-dioxide ligase (ADP-forming) | Acetyl-CoA + Carboxybiotin-carboxyl-carrier protein => Malonyl-CoA + Holo-[carboxylase] | cytosol | 6.4.1.2 | TVD_RS07195 and TVD_RS05525 | -
rxn05448_c0: 10-methyl-trans-undec-2-enoyl-ACP:NAD+ oxidoreductase (A-specific) | NADH + H+ + 10-methyl-trans-undec-2-enoyl-ACP => NAD + 10-methyl-undecanoyl-ACP | cytosol | 1.3.1.0 | TVD_RS10310 | -
rxn05425_c0: 10-methyl-undecanoyl-ACP:malonyl-[acyl-carrier-protein] C-acyltransferase (decarboxylating) | Malonyl-acyl-carrierprotein- + 10-methyl-undecanoyl-ACP => CO2 + ACP + 12-methyl-3-oxo-tridecanoyl-ACP | cytosol | 2.3.1.0 | TVD_RS08535 and TVD_RS06720 | -
rxn05426_c0: 12-methyl-3-oxo-tridecanoyl-ACP:NADP+ oxidoreductase | NADPH + H+ + 12-methyl-3-oxo-tridecanoyl-ACP <=> NADP + 12-methyl-3-hydroxy-tridecanoyl-ACP | cytosol | 1.1.1.0 | TVD_RS06730 and TVD_RS02040 and TVD_RS11570 | -
rxn05446_c0: 6-methyl-trans-hept-2-enoyl-ACP:NAD+ oxidoreductase (A-specific) | NADH + H+ + 6-methyl-trans-hept-2-enoyl-ACP => NAD + 6-methyl-heptanoyl-ACP | cytosol | 1.3.1.0 | TVD_RS10310 | -
rxn05417_c0: 6-methyl-heptanoyl-ACP:malonyl-[acyl-carrier-protein] C-acyltransferase (decarboxylating) | Malonyl-acyl-carrierprotein- + 6-methyl-heptanoyl-ACP => CO2 + ACP + 8-methyl-3-oxo-nonanoyl-ACP | cytosol | 2.3.1.0 | TVD_RS08535 and TVD_RS06720 | -
rxn05418_c0: 8-methyl-3-oxo-nonanoyl-ACP:NADP+ oxidoreductase | NADPH + H+ + 8-methyl-3-oxo-nonanoyl-ACP <=> NADP + 8-methyl-3-hydroxy-nonanoyl-ACP | cytosol | 1.1.1.0 | TVD_RS06730 and TVD_RS02040 and TVD_RS11570 | -
rxn09562_c0: guanylate kinase (GMP:dATP) | H+ + dATP + GMP <=> GDP + dADP | cytosol | - | TVD_RS03140 | -
rxn13784_c0: RNA transcription | => RNA transcription | cytosol | - | TVD_RS02330 and TVD_RS01745 and TVD_RS11770 and TVD_RS10925 and TVD_RS02480 and TVD_RS00715 and TVD_RS13505 and TVD_RS03670 and TVD_RS02325 | -
rxn00058_c0: Ferrocytochrome-c:oxygen oxidoreductase | O2 + 4 H+ + 4 Cytochrome c2+ <=> 2 H2O + 4 Cytochrome c3+ | cytosol | 1.7.2.1, 1.9.3.1 | TVD_RS12840 or TVD_RS12850 or TVD_RS12855 | -
rxn12643_c0: aminopeptidase | H2O + Ala-Leu => L-Alanine + L-Leucine | cytosol | 3.4.13.18 | TVD_RS07290 or TVD_RS02585 or TVD_RS02050 or TVD_RS06820 | -
rxn05251_c0: FACOAL170(anteiso) | ATP + CoA + fa12 => PPi + AMP + fa12coa | cytosol | 6.2.1.3 | TVD_RS00450 and TVD_RS09795 | -
rxn12224_c0: 2-octaprenyl-6-methoxyphenol hydroxylase | O2 + 2-Octaprenyl-6-methoxyphenol => H2O + 2-Octaprenyl-6-methoxy-1,4-benzoquinone | cytosol | - | TVD_RS09970 | -
rxn13782_c0: Protein biosynthesis | => Protein biosynthesis | cytosol | - | TVD_RS02470 and TVD_RS11910 and TVD_RS07960 and TVD_RS03690 and TVD_RS02385 and TVD_RS02475 and TVD_RS02375 and TVD_RS02455 and TVD_RS02380 and TVD_RS02355 and TVD_RS09780 and TVD_RS07975 and TVD_RS04790 and TVD_RS02540 and TVD_RS11780 and TVD_RS10020 and TVD_RS08545 and TVD_RS00005 and TVD_RS02420 and TVD_RS02310 and TVD_RS09190 and TVD_RS02450 and TVD_RS02430 and TVD_RS01285 and TVD_RS05335 and TVD_RS02340 and TVD_RS10850 and TVD_RS11500 and TVD_RS10265 and TVD_RS07190 and TVD_RS02445 and TVD_RS07970 and TVD_RS04930 and TVD_RS02410 and TVD_RS10865 and TVD_RS02415 and TVD_RS02425 and TVD_RS10260 and TVD_RS02315 and TVD_RS02435 and TVD_RS12770 and TVD_RS12140 and TVD_RS02440 and TVD_RS02405 and TVD_RS11765 and TVD_RS12150 and TVD_RS02360 and TVD_RS13160 and TVD_RS02320 and TVD_RS12145 and TVD_RS02485 and TVD_RS01590 and TVD_RS00570 and TVD_RS01775 and TVD_RS07985 and TVD_RS13800 and TVD_RS04620 and TVD_RS02465 and TVD_RS10860 and TVD_RS11160 and TVD_RS02400 and TVD_RS03155 and TVD_RS07285 and TVD_RS07965 and TVD_RS07470 and TVD_RS09650 and TVD_RS02335 and TVD_RS02365 and TVD_RS11155 and TVD_RS13500 and TVD_RS02370 and TVD_RS02390 and TVD_RS02395 and TVD_RS03160 | -
rxn00137_c0: Adenosine 3',5'-bisphosphate 3'-phosphohydrolase | H2O + Adenosine 3-5-bisphosphate => Phosphate + AMP | cytosol | 3.1.3.7 | TVD_RS00855 | -
rxn00547_c0: ATP:D-fructose 6-phosphotransferase | ATP + D-Fructose <=> ADP + H+ + D-fructose-6-phosphate | cytosol | 2.7.1.1, 2.7.1.4 | TVD_RS13070 and TVD_RS01845 | -
rxn00558_c0: D-glucose-6-phosphate aldose-ketose-isomerase | D-glucose-6-phosphate <=> D-fructose-6-phosphate | cytosol | 5.3.1.9 | TVD_RS03010 | -
rxn09996_c0: teichuronic acid (n=45), unlinked, GalNAc-GlcA repeated | 45 UDPglucuronate + 45 UDP-N-acetyl-D-galactosamine <=> 45 UDP + 45 UMP + teichuronic acid (GlcA + GalNac, 45 repeating unit) | cytosol | - | TVD_RS05170 | -
rxn02187_c0: 2-Acetolactate methylmutase | ALCTT <=> 2-Oxo-3-hydroxyisovalerate | cytosol | 5.4.99.3 | TVD_RS10500 | -
rxn05460_c0: 3-Oxooctodecanoyl-ACP:malonyl-[acyl-carrier-protein] C-acyltransferase (decarboxylating) | hexadecanoyl-acp + Malonyl-acyl-carrierprotein- => CO2 + ACP + 3-Oxooctodecanoyl-ACP | cytosol | 2.3.1.0 | TVD_RS08535 and TVD_RS06720 | -
rxn05461_c0: 3-Hydroxyoctodecanoyl-ACP:NADP+ oxidoreductase | NADPH + H+ + 3-Oxooctodecanoyl-ACP <=> NADP + 3-Hydroxyoctodecanoyl-ACP | cytosol | 1.1.1.0 | TVD_RS06730 and TVD_RS02040 and TVD_RS11570 | -
rxn04132_c0: rxn04132 | H2O + 5-Hydroxyisourate => CO2 + H+ + (R)-Allantoin | cytosol | - | - | -
rxn05247_c0: FACOAL140(ISO) | ATP + CoA + fa1 => PPi + AMP + fa1coa | cytosol | 6.2.1.3 | TVD_RS00450 and TVD_RS09795 | -
rxn05445_c0: 4-methyl-trans-pent-2-enoyl-ACP:NAD+ oxidoreductase (A-specific) | NADH + H+ + 4-methyl-trans-pent-2-enoyl-ACP => NAD + 4-methyl-pentanoyl-ACP | cytosol | 1.3.1.0 | TVD_RS10310 | -
rxn05413_c0: 4-methyl-pentanoyl-ACP:malonyl-[acyl-carrier-protein] C-acyltransferase (decarboxylating) | Malonyl-acyl-carrierprotein- + 4-methyl-pentanoyl-ACP => CO2 + ACP + 6-methyl-3-oxo-heptanoyl-ACP | cytosol | 2.3.1.0 | TVD_RS08535 and TVD_RS06720 | -
rxn05414_c0: 6-methyl-3-oxo-heptanoyl-ACP:NADP+ oxidoreductase | NADPH + H+ + 6-methyl-3-oxo-heptanoyl-ACP <=> NADP + 6-methyl-3-hydroxy-heptanoyl-ACP | cytosol | 1.1.1.0 | TVD_RS06730 and TVD_RS02040 and TVD_RS11570 | -
rxn05449_c0: 12-methyl-trans-tridec-2-enoyl-ACP:NAD+ oxidoreductase (A-specific) | NADH + H+ + 12-methyl-trans-tridec-2-enoyl-ACP => NAD + 12-methyl-tridecanoyl-ACP | cytosol | 1.3.1.0 | TVD_RS10310 | -
rxn05429_c0: 12-methyl-tridecanoyl-ACP:malonyl-[acyl-carrier-protein] C-acyltransferase (decarboxylating) | Malonyl-acyl-carrierprotein- + 12-methyl-tridecanoyl-ACP => CO2 + ACP + 14-methyl-3-oxo-pentadecanoyl-ACP | cytosol | 2.3.1.0 | TVD_RS08535 and TVD_RS06720 | -
rxn05430_c0: 14-methyl-3-oxo-pentadecanoyl-ACP:NADP+ oxidoreductase | NADPH + H+ + 14-methyl-3-oxo-pentadecanoyl-ACP <=> NADP + 14-methyl-3-hydroxy-pentadecanoyl-ACP | cytosol | 1.1.1.0 | TVD_RS06730 and TVD_RS02040 and TVD_RS11570 | -
rxn00743_c0: Glycerone phosphate phosphohydrolase (alkaline optimum) | H2O + Glycerone-phosphate => Phosphate + Glycerone | cytosol | 3.1.3.1, 3.1.3.2 | TVD_RS04420 and TVD_RS04425 | -
rxn10202_c0: glycerol-3-phosphate: acyl-coa acyltransferase (16:0) | H+ + Glycerol-3-phosphate + Palmitoyl-CoA => CoA + 1-hexadecanoyl-sn-glycerol 3-phosphate | cytosol | 2.3.1.15 | TVD_RS12870 and TVD_RS08540 | -
rxn10211_c0: palmitoyl-1-acylglycerol-3-phosphate O-acyltransferase | Palmitoyl-CoA + 1-hexadecanoyl-sn-glycerol 3-phosphate => CoA + 1,2-dihexadecanoyl-sn-glycerol 3-phosphate | cytosol | 2.3.1.51 | TVD_RS00010 and TVD_RS04185 | -
rxn03236_c0: 4a-hydroxytetrahydrobiopterin hydro-lyase | 4a-Hydroxytetrahydrobiopterin <=> H2O + Dihydrobiopterin | cytosol | 4.2.1.96 | TVD_RS04070 | -
rxn05252_c0: FACOAL170(ISO) | ATP + CoA + fa11 => PPi + AMP + fa11coa | cytosol | 6.2.1.3 | TVD_RS00450 and TVD_RS09795 | -
rxn05249_c0: FACOAL150(ISO) | ATP + CoA + fa3 => PPi + AMP + fa3coa | cytosol | 6.2.1.3 | TVD_RS00450 and TVD_RS09795 | -
rxn01241_c0: Dihydrolipoamide:NAD+ oxidoreductase | NAD + Dihydrolipoamide <=> NADH + H+ + Lipoamide | cytosol | 1.8.1.4 | TVD_RS12040 | -
rxn05447_c0: 8-methyl-trans-non-2-enoyl-ACP:NAD+ oxidoreductase (A-specific) | NADH + H+ + 8-methyl-trans-non-2-enoyl-ACP => NAD + 8-methyl-nonanoyl-ACP | cytosol | 1.3.1.0 | TVD_RS10310 | -
rxn05421_c0: 8-methyl-nonanoyl-ACP:malonyl-[acyl-carrier-protein] C-acyltransferase (decarboxylating) | Malonyl-acyl-carrierprotein- + 8-methyl-nonanoyl-ACP => CO2 + ACP + 10-methyl-3-oxo-undecanoyl-ACP | cytosol | 2.3.1.0 | TVD_RS08535 and TVD_RS06720 | -
rxn05422_c0: 10-methyl-3-oxo-undecanoyl-ACP:NADP+ oxidoreductase | NADPH + H+ + 10-methyl-3-oxo-undecanoyl-ACP <=> NADP + 10-methyl-3-hydroxy-undecanoyl-ACP | cytosol | 1.1.1.0 | TVD_RS06730 and TVD_RS02040 and TVD_RS11570 | -
rxn05740_c0: 1,4-alpha-glucan-branching enzyme | Phosphate + Glycogen <=> Glucose-1-phosphate + glycogen(n-1) | cytosol | - | TVD_RS00860 | -
rxn04133_c0: rxn04133 | H2O + 5-Hydroxyisourate => CO2 + H+ + Allantoin | cytosol | - | - | -
rxn06526_c0: protein-dithiol:NADP+ oxidoreductase | NADP + Protein dithiol <=> NADPH + H+ + Protein disulfide | cytosol | 1.8.1.8 | TVD_RS12320 | -
rxn05464_c0: trans-Octodec-2-enoyl-ACP:NAD+ oxidoreductase (A-specific) | NADH + H+ + trans-Octodec-2-enoyl-ACP => NAD + Octodecanoyl-ACP | cytosol | 1.3.1.0 | TVD_RS10310 | -
rxn01923_c0: 2-Methylpropanoyl-CoA:oxygen 2,3-oxidoreductase | O2 + 2 Isobutyryl-CoA => 2 H2O + 2 Methacrylyl-CoA | cytosol | 1.3.99.2 | TVD_RS08080 | -
rxn12239_c0: 4-hydroxy-benzyl-alcohol dehydrogenase | NAD + 4-Hydroxy-benzylalcohol => NADH + H+ + p-Hydroxybenzaldehyde | cytosol | - | - | -
rxn00125_c0: S-Adenosyl-L-methionine hydrolase | H+ + 5-Methylthioadenosine + L-Homoserine => H2O + S-Adenosyl-L-methionine | cytosol | 3.3.1.2 | - | -
rxn04675_c0: menaquinone biosynthesis protein-related | 2-Oxoglutarate + H+ + Isochorismate => CO2 + Pyruvate + SHCHC | cytosol | 2.5.1.64, 4.1.1.71, 4.1.3.- | - | -
rxn02185_c0: 2-Acetolactate pyruvate-lyase (carboxylating) | TPP + ALCTT <=> Pyruvate + 2-Hydroxyethyl-ThPP | cytosol | 2.2.1.6 | TVD_RS10505 and TVD_RS10510 | -
rxn03194_c0: (S)-2-Aceto-2-hydroxybutanoate pyruvate-lyase (carboxylating) | 2-Oxobutyrate + 2-Hydroxyethyl-ThPP <=> TPP + 2-Aceto-2-hydroxybutanoate | cytosol | 2.2.1.6 | TVD_RS10505 and TVD_RS10510 | -
rxn07438_c0: peptide-methionine:thioredoxin-disulfide S-oxidoreductase | H2O + trdox + Peptide-L-methionine <=> trdrd + Peptide-L-methionine (R)-S-oxide | cytosol | 1.8.4.12 | TVD_RS01100 | -
rxn09296_c0: hydrogen peroxide reductase (thioredoxin) | H2O2 + trdrd => 2 H2O + trdox | cytosol | 1.11.1.- | TVD_RS02655 and TVD_RS11940 and TVD_RS11995 and TVD_RS00095 and TVD_RS08890 | -